# Cardiolipin Biosynthesis CL(a-15:0/17:0/19:0/21:0) (SMP0224465)

Organism: Homo sapiens
Category: Metabolite Pathway / Metabolic

## Description
Cardiolipin (CL) is an important component of the inner mitochondrial membrane where it constitutes about 20% of the total lipid composition. It is essential for the optimal function of numerous enzymes that are involved in mitochondrial energy metabolism (Wikipedia). Cardiolipin biosynthesis occurs mainly in the mitochondria, but there also exists an alternative synthesis route for CDP-diacylglycerol that takes place in the endoplasmic reticulum. This second route may supplement this pathway. All membrane-localized enzymes are coloured dark green in the image. First, dihydroxyacetone phosphate (or glycerone phosphate) from glycolysis is used by the cytosolic enzyme glycerol-3-phosphate dehydrogenase [NAD(+)] to synthesize sn-glycerol 3-phosphate. Second, the mitochondrial outer membrane enzyme glycerol-3-phosphate acyltransferase esterifies an acyl-group to the sn-1 position of sn-glycerol 3-phosphate to form 1-acyl-sn-glycerol 3-phosphate (lysophosphatidic acid or LPA). Third, the enzyme 1-acyl-sn-glycerol-3-phosphate acyltransferase converts LPA into phosphatidic acid (PA or 1,2-diacyl-sn-glycerol 3-phosphate) by esterifying an acyl-group to the sn-2 position of the glycerol backbone. PA is then transferred to the inner mitochondrial membrane to continue cardiolipin synthesis. Fourth, magnesium-dependent phosphatidate cytidylyltransferase catalyzes the conversion of PA into CDP-diacylglycerol. Fifth, CDP-diacylglycerol--glycerol-3-phosphate 3-phosphatidyltransferase synthesizes phosphatidylglycerophosphate (PGP). Sixth, phosphatidylglycerophosphatase and protein-tyrosine phosphatase dephosphorylates PGP to form phosphatidylglycerol (PG). Last, cardiolipin synthase catalyzes the synthesis of cardiolipin by transferring a phosphatidyl group from a second CDP-diacylglycerol to PG. It requires a divalent metal cation cofactor.

## References
PMID 16678169, PMID 21173190, PMID 22409430, PMID 18238778, PMID 16460752, PMID 24549054, PMID 7772607, PMID 14702039, PMID 17974005